One subsystem of all_models_refined (auz107/DS_Lab), a genome-scale metabolic model of Methanosarcina acetivorans: 14 reactions.
The model file names no subsystems; reactions are grouped by the subsystem or pathway that their identifiers have in BiGG, VMH, KEGG or MetaCyc, so a group may be only a fragment of its pathway.

- H+ + Pyruvate + 2-Oxobutanoate → CO2 + (S)-2-Aceto-2-hydroxybutanoate in the cytosol. 2-aceto-2-hydroxybutanoate synthase (EC 2.2.1.6), no gene assigned.
- H+ + Nicotinamide adenine dinucleotide phosphate - reduced + (S)-2-Aceto-2-hydroxybutanoate ⇌ Nicotinamide adenine dinucleotide phosphate + (R)-2,3-Dihydroxy-3-methylpentanoate in the cytosol. ketol-acid reductoisomerase 2-Acetolactate (EC 1.1.1.86), no gene assigned.
- (R)-2,3-Dihydroxy-3-methylpentanoate → H2O + (S)-3-Methyl-2-oxopentanoate in the cytosol. Dihydroxy-acid dehydratase 2,3-dihydroxy-3-methylpentanoate (EC 4.2.1.9), no gene assigned.
- 2-Oxoglutarate + ile-L ⇌ glu-L + (S)-3-Methyl-2-oxopentanoate in the cytosol. isoleucine transaminase (EC 2.6.1.42), no gene assigned.
- 2-Oxoglutarate + leu-L ⇌ glu-L + 4-Methyl-2-oxopentanoate in the cytosol. leucine transaminase (EC 2.6.1.42, 2.6.1.6, 2.6.1.67), no gene assigned.
- 2-Oxoglutarate + val-L ⇌ glu-L + 3-Methyl-2-oxobutanoate in the cytosol. valine transaminase (EC 2.6.1.42, 2.6.1.6), no gene assigned.
- H2O + Acetyl-CoA + 3-Methyl-2-oxobutanoate → H+ + Coenzyme A + 3-Carboxy-3-hydroxy-4-methylpentanoate in the cytosol. 2-isopropylmalate synthase (EC 2.3.3.13), no gene assigned.
- H2O + 2-Isopropylmaleate ⇌ 3-Carboxy-3-hydroxy-4-methylpentanoate in the cytosol. 2-isopropylmalate hydratase (EC 4.2.1.33), no gene assigned.
- H+ + 2 Pyruvate → CO2 + (S)-2-Acetolactate in the cytosol. acetolactate synthase (EC 2.2.1.6), no gene assigned.
- Nicotinamide adenine dinucleotide phosphate + (R)-2,3-Dihydroxy-3-methylbutanoate ⇌ H+ + Nicotinamide adenine dinucleotide phosphate - reduced + (S)-2-Acetolactate in the cytosol. ketol-acid reductoisomerase 2,3-dihydroxy-3-methylbutanoate (EC 1.1.1.383, 1.1.1.86), no gene assigned.
- (R)-2,3-Dihydroxy-3-methylbutanoate → H2O + 3-Methyl-2-oxobutanoate in the cytosol. dihydroxy-acid dehydratase 2,3-dihydroxy-3-methylbutanoate (EC 4.2.1.9), no gene assigned.
- Nicotinamide adenine dinucleotide + 3-Carboxy-2-hydroxy-4-methylpentanoate → H+ + Nicotinamide adenine dinucleotide - reduced + 3-Carboxy-4-methyl-2-oxopentanoate in the cytosol. 3-isopropylmalate dehydrogenase (EC 1.1.1.85), no gene assigned.
- H+ + 3-Carboxy-4-methyl-2-oxopentanoate → CO2 + 4-Methyl-2-oxopentanoate in the cytosol. 2-Oxo-4-methyl-3-carboxypentanoate decarboxylation (EC 1.1.1.85), no gene assigned.
- 3-Carboxy-2-hydroxy-4-methylpentanoate ⇌ H2O + 2-Isopropylmaleate in the cytosol. 3-isopropylmalate dehydratase (EC 4.2.1.33), no gene assigned.

Subsystem: Valine, leucine, and isoleucine metabolism